One subsystem of AGORA2 Bacteroides pyogenes JCM 10003, a genome-scale metabolic model of Bacteroides pyogenes JCM 10003, version 2.01: 225 reactions.

reaction | equation | compartment | EC | gene rule | PMID
1,2-Diacyl-sn-glycerol (dioctadecanoyl, n-C18:0) diffusion extracellular to periplasm | 1,2-Diacyl-sn-glycerol (dioctadecanoyl, n-C18:0) [extracellular space] <-> 1,2-Diacyl-sn-glycerol (dioctadecanoyl, n-C18:0) [periplasm] | several | - | - | -
1,2 diacylglycerol transport (extracellular to cytoplasm, n-C18:0), periplasmatic | 1,2-Diacyl-sn-glycerol (dioctadecanoyl, n-C18:0) [periplasm] -> 1,2-Diacyl-sn-glycerol (dioctadecanoyl, n-C18:0) [cytosol] | several | - | - | -
meso-2,6-Diaminoheptanedioate diffusion extracellular to periplasm | meso-2,6-Diaminoheptanedioate [extracellular space] <-> meso-2,6-Diaminoheptanedioate [periplasm] | several | - | - | -
meso-2,6-Diaminoheptanedioate transport via proton symport, reversible, periplasmatic | meso-2,6-Diaminoheptanedioate [periplasm] + H+ [periplasm] <-> meso-2,6-Diaminoheptanedioate [cytosol] + H+ [cytosol] | several | - | - | -
4-Aminobenzoate diffusion extracellular to periplasm | 4-Aminobenzoate [extracellular space] <-> 4-Aminobenzoate [periplasm] | several | - | - | -
4-aminobenzoic acid transport via proton symport, periplasmatic | 4-Aminobenzoate [periplasm] + H+ [periplasm] -> 4-Aminobenzoate [cytosol] + H+ [cytosol] | several | - | - | -
4-hydroxybenzoate diffusion extracellular to periplasm | 4-hydroxybenzoate [extracellular space] <-> 4-hydroxybenzoate [periplasm] | several | - | - | -
4-Hydroxybenzoate transport via proton symport, periplasmatic | 4-hydroxybenzoate [periplasm] + H+ [periplasm] <-> 4-hydroxybenzoate [cytosol] + H+ [cytosol] | several | - | - | -
N-acetyl-D-mannosamine diffusion extracellular to periplasm | N-acetyl-D-mannosamine [extracellular space] <-> N-acetyl-D-mannosamine [periplasm] | several | - | - | -
N-acetyl-D-mannosamine proton symport, periplasmatic | N-acetyl-D-mannosamine [periplasm] + H+ [periplasm] <-> N-acetyl-D-mannosamine [cytosol] + H+ [cytosol] | several | - | - | -
acetate diffusion extracellular to periplasm | Acetate [extracellular space] <-> Acetate [periplasm] | several | - | - | -
acetate transporter, periplasmatic | Acetate [periplasm] <-> Acetate [cytosol] | several | - | - | -
Adenine diffusion extracellular to periplasm | Adenine [extracellular space] <-> Adenine [periplasm] | several | - | - | -
adenine transport in via proton symport, periplasmatic | Adenine [periplasm] + H+ [periplasm] -> Adenine [cytosol] + H+ [cytosol] | several | - | - | -
Adenosine diffusion extracellular to periplasm | Adenosine [extracellular space] <-> Adenosine [periplasm] | several | - | - | -
Adenosine Transport Cnt3, periplasmatic | Adenosine [periplasm] + H+ [periplasm] <-> Adenosine [cytosol] + H+ [cytosol] | several | - | - | -
Adenosylcobalamin diffusion extracellular to periplasm | Adenosylcobalamin [extracellular space] <-> Adenosylcobalamin [periplasm] | several | - | - | -
Adenosylcobalamin transport via ABC system, periplasmatic | Adenosylcobalamin [periplasm] + ATP [cytosol] + H2O [cytosol] -> Adenosylcobalamin [cytosol] + ADP [cytosol] + H+ [cytosol] + phosphate [cytosol] | several | - | - | -
L-alanine diffusion extracellular to periplasm | L-alanine [extracellular space] <-> L-alanine [periplasm] | several | - | - | -
L-Alanine Reversible Transport via Proton Symport, periplasmatic | L-alanine [periplasm] + H+ [periplasm] <-> L-alanine [cytosol] + H+ [cytosol] | several | - | - | -
S-Adenosyl-L-methionine diffusion extracellular to periplasm | S-Adenosyl-L-methionine [extracellular space] <-> S-Adenosyl-L-methionine [periplasm] | several | - | - | -
S-adenosyl-L-methionine transport in via proton symport, periplasmatic | S-Adenosyl-L-methionine [periplasm] + H+ [periplasm] -> S-Adenosyl-L-methionine [cytosol] + H+ [cytosol] | several | - | - | -
L-arginine diffusion extracellular to periplasm | L-arginine [extracellular space] <-> L-arginine [periplasm] | several | - | - | -
L arginine transport in via proton symport, periplasmatic | L-arginine [periplasm] + H+ [periplasm] -> L-arginine [cytosol] + H+ [cytosol] | several | - | - | -
L-asparagine diffusion extracellular to periplasm | L-asparagine [extracellular space] <-> L-asparagine [periplasm] | several | - | - | -
L-asparagine reversible transport via proton symport, periplasmatic | L-asparagine [periplasm] + H+ [periplasm] <-> L-asparagine [cytosol] + H+ [cytosol] | several | - | - | -
L-aspartate diffusion extracellular to periplasm | L-aspartate [extracellular space] <-> L-aspartate [periplasm] | several | - | - | -
L-aspartate reversible transport via proton symport, periplasmatic | L-aspartate [periplasm] + H+ [periplasm] <-> L-aspartate [cytosol] + H+ [cytosol] | several | - | - | -
Biotin diffusion extracellular to periplasm | Biotin [extracellular space] <-> Biotin [periplasm] | several | - | - | -
Biotin transport via ABC system, periplasmatic | ATP [cytosol] + Biotin [periplasm] + H2O [cytosol] -> ADP [cytosol] + Biotin [cytosol] + H+ [cytosol] + phosphate [cytosol] | several | - | - | -
calcium(2+) diffusion extracellular to periplasm | calcium(2+) [extracellular space] <-> calcium(2+) [periplasm] | several | 3.6.3.8 | - | -
Calcium transport via proton antiport, irreversible, periplasmatic | calcium(2+) [periplasm] + H+ [cytosol] -> calcium(2+) [cytosol] + H+ [periplasm] | several | - | - | -
Cob(I)alamin diffusion extracellular to periplasm | Cob(I)alamin [extracellular space] <-> Cob(I)alamin [periplasm] | several | - | - | -
Cob(1)alamin transport via ABC system, periplasmatic | ATP [cytosol] + Cob(I)alamin [periplasm] + H2O [cytosol] -> ADP [cytosol] + Cob(I)alamin [cytosol] + H+ [cytosol] + phosphate [cytosol] | several | 3.6.3.33 | - | -
Cob(II)alamin diffusion extracellular to periplasm | Cob(II)alamin [extracellular space] <-> Cob(II)alamin [periplasm] | several | - | - | -
Cob(II)alamin transport via ABC system, periplasmatic | ATP [cytosol] + Cob(II)alamin [periplasm] + H2O [cytosol] -> ADP [cytosol] + Cob(II)alamin [cytosol] + H+ [cytosol] + phosphate [cytosol] | several | - | - | -
cadmium transport out via ABC system, periplasmatic | ATP [cytosol] + Cadmium [cytosol] + H2O [cytosol] -> ADP [cytosol] + Cadmium [periplasm] + H+ [cytosol] + phosphate [cytosol] | several | - | - | -
cadmium transport out via antiport, reversible, periplasmatic | Cadmium [cytosol] + H+ [periplasm] + potassium [periplasm] <-> Cadmium [periplasm] + H+ [cytosol] + potassium [cytosol] | several | - | - | -
Cadmium diffusion extracellular to periplasm | Cadmium [extracellular space] <-> Cadmium [periplasm] | several | - | - | -
potassium transport via uniport reversible (facilitated diffusion), periplasmatic | potassium [periplasm] <-> potassium [cytosol] | several | - | - | -
potassium proton antiporter irreversible, periplasmatic | H+ [periplasm] + potassium [cytosol] -> H+ [cytosol] + potassium [periplasm] | several | - | - | -
potassium diffusion extracellular to periplasm | potassium [extracellular space] <-> potassium [periplasm] | several | - | - | -
ZN2t4, periplasmatic | H+ [periplasm] + potassium [periplasm] + Zinc [cytosol] <-> H+ [cytosol] + potassium [cytosol] + Zinc [periplasm] | several | - | - | -
Zinc diffusion extracellular to periplasm | Zinc [extracellular space] <-> Zinc [periplasm] | several | - | - | -
zinc transport via ABC system, periplasmatic | ATP [cytosol] + H2O [cytosol] + Zinc [periplasm] -> ADP [cytosol] + H+ [cytosol] + phosphate [cytosol] + Zinc [cytosol] | several | 3.6.3.5 | - | -
Cholesterol uptake (extracellular), periplasmatic | cholesterol [periplasm] -> cholesterol [cytosol] | several | - | - | -
Citrate diffusion extracellular to periplasm | Citrate [extracellular space] <-> Citrate [periplasm] | several | - | - | -
iron (III) dicitrate transport via ABC system, periplasmatic | ATP [cytosol] + 2 Citrate [periplasm] + Fe3+ [periplasm] + H2O [cytosol] -> ADP [cytosol] + 2 Citrate [cytosol] + Fe3+ [cytosol] + H+ [cytosol] + phosphate [cytosol] | several | - | - | -
Chloride diffusion extracellular to periplasm | Chloride [extracellular space] <-> Chloride [periplasm] | several | - | - | -
Major Facilitator(MFS) TCDB:2.A.1.14.6, periplasmatic | Chloride [periplasm] <-> Chloride [cytosol] | several | - | - | -
carbon dioxide diffusion extracellular to periplasm | CO2 [extracellular space] <-> CO2 [periplasm] | several | - | - | -
CO2 Transporter via Diffusion, periplasmatic | CO2 [periplasm] <-> CO2 [cytosol] | several | - | - | -
Co2+ diffusion extracellular to periplasm | Co2+ [extracellular space] <-> Co2+ [periplasm] | several | - | - | -
cobalt transport in/out via permease (no H+), periplasmatic | Co2+ [cytosol] <-> Co2+ [periplasm] | several | - | - | -
chromate transport out via proton antiport, periplasmatic | chromate [cytosol] + H+ [periplasm] <-> chromate [periplasm] + H+ [cytosol] | several | - | - | -
chromate diffusion extracellular to periplasm | chromate [extracellular space] <-> chromate [periplasm] | several | - | - | -
Cu2+ diffusion extracellular to periplasm | Cu2+ [extracellular space] <-> Cu2+ [periplasm] | several | - | - | -
Copper transport via ABC system, periplasmatic | ATP [cytosol] + Cu2+ [periplasm] + H2O [cytosol] -> ADP [cytosol] + Cu2+ [cytosol] + H+ [cytosol] + phosphate [cytosol] | several | - | - | -
Copper export via ATPase, periplasmatic | ATP [cytosol] + Cu2+ [cytosol] + H2O [cytosol] -> ADP [cytosol] + Cu2+ [periplasm] + H+ [cytosol] + phosphate [cytosol] | several | - | - | -
L-cysteine diffusion extracellular to periplasm | L-cysteine [extracellular space] <-> L-cysteine [periplasm] | several | - | - | -
L-cysteine reversible transport via proton symport, periplasmatic | L-cysteine [periplasm] + H+ [periplasm] <-> L-cysteine [cytosol] + H+ [cytosol] | several | - | - | -
Cytidine diffusion extracellular to periplasm | Cytidine [extracellular space] <-> Cytidine [periplasm] | several | - | - | -
Cytidine Transport in via Proton Symport, Reversible, periplasmatic | Cytidine [periplasm] + H+ [periplasm] <-> Cytidine [cytosol] + H+ [cytosol] | several | - | - | -
2-deoxyadenosine diffusion extracellular to periplasm | 2-deoxyadenosine [extracellular space] <-> 2-deoxyadenosine [periplasm] | several | - | - | -
deoxyadenosine transport in via proton symport reversible, periplasmatic | 2-deoxyadenosine [periplasm] + H+ [periplasm] <-> 2-deoxyadenosine [cytosol] + H+ [cytosol] | several | - | - | -
Deoxycytidine diffusion extracellular to periplasm | Deoxycytidine [extracellular space] <-> Deoxycytidine [periplasm] | several | - | - | -
deoxycytidine transport in via proton symport reversible, periplasmatic | Deoxycytidine [periplasm] + H+ [periplasm] <-> Deoxycytidine [cytosol] + H+ [cytosol] | several | - | - | -
Deoxyguanosine diffusion extracellular to periplasm | Deoxyguanosine [extracellular space] <-> Deoxyguanosine [periplasm] | several | - | - | -
deoxyguanosine transport in via proton symport, periplasmatic | Deoxyguanosine [periplasm] + H+ [periplasm] -> Deoxyguanosine [cytosol] + H+ [cytosol] | several | - | - | -
Deoxyinosine diffusion extracellular to periplasm | Deoxyinosine [extracellular space] <-> Deoxyinosine [periplasm] | several | - | - | -
deoxyinosine transport in via proton symport, periplasmatic | Deoxyinosine [periplasm] + H+ [periplasm] -> Deoxyinosine [cytosol] + H+ [cytosol] | several | - | - | -
Deoxyuridine diffusion extracellular to periplasm | Deoxyuridine [extracellular space] <-> Deoxyuridine [periplasm] | several | - | - | -
deoxyuridine transport in via proton symport, periplasmatic | Deoxyuridine [periplasm] + H+ [periplasm] -> Deoxyuridine [cytosol] + H+ [cytosol] | several | - | - | -
Fe2+ diffusion extracellular to periplasm | Fe2+ [extracellular space] <-> Fe2+ [periplasm] | several | - | - | -
iron (II) transport via ABC system, periplasmatic | ATP [cytosol] + Fe2+ [periplasm] + H2O [cytosol] -> ADP [cytosol] + Fe2+ [cytosol] + H+ [cytosol] + phosphate [cytosol] | several | - | - | -
Fe3+ diffusion extracellular to periplasm | Fe3+ [extracellular space] <-> Fe3+ [periplasm] | several | - | - | -
iron (III) transport via ABC system, periplasmatic | ATP [cytosol] + Fe3+ [periplasm] + H2O [cytosol] -> ADP [cytosol] + Fe3+ [cytosol] + H+ [cytosol] + phosphate [cytosol] | several | 3.6.3.30 | - | -
Folate diffusion extracellular to periplasm | Folate [extracellular space] <-> Folate [periplasm] | several | - | - | -
FOLt, periplasmatic | Folate [periplasm] + H+ [periplasm] <-> Folate [cytosol] + H+ [cytosol] | several | - | - | -
Formate diffusion extracellular to periplasm | Formate [extracellular space] <-> Formate [periplasm] | several | - | - | -
formate transport via diffusion, periplasmatic | Formate [periplasm] <-> Formate [cytosol] | several | - | - | -
Fumarate diffusion extracellular to periplasm | Fumarate [extracellular space] <-> Fumarate [periplasm] | several | - | - | -
fumarate irreversible transport via symport, periplasmatic | Fumarate [periplasm] + H+ [periplasm] -> Fumarate [cytosol] + H+ [cytosol] | several | - | - | -
galactitol diffusion extracellular to periplasm | galactitol [extracellular space] <-> galactitol [periplasm] | several | - | - | -
Galactitol transport via PEP:Pyr PTS, periplasmatic | galactitol [periplasm] + Phosphoenolpyruvate [cytosol] -> Galactitol 1-phosphate [cytosol] + Pyruvate [cytosol] | several | - | - | -
Transport of Pyruvate Reversible via Proton Symport, periplasmatic | H+ [periplasm] + Pyruvate [periplasm] <-> H+ [cytosol] + Pyruvate [cytosol] | several | - | - | -
D-glucose diffusion extracellular to periplasm | D-glucose [extracellular space] <-> D-glucose [periplasm] | several | - | - | -
D-glucose transport via ABC system, periplasmatic | ATP [cytosol] + D-glucose [periplasm] + H2O [cytosol] -> ADP [cytosol] + D-glucose [cytosol] + H+ [cytosol] + phosphate [cytosol] | several | 3.6.3.17 | - | -
L-glutamine diffusion extracellular to periplasm | L-glutamine [extracellular space] <-> L-glutamine [periplasm] | several | - | - | -
L-glutamine reversible transport via proton symport, periplasmatic | L-glutamine [periplasm] + H+ [periplasm] <-> L-glutamine [cytosol] + H+ [cytosol] | several | - | - | -
L-glutamate diffusion extracellular to periplasm | L-glutamate [extracellular space] <-> L-glutamate [periplasm] | several | - | - | -
L-glutamate transport via proton symport, reversible, periplasmatic | L-glutamate [periplasm] + H+ [periplasm] <-> L-glutamate [cytosol] + H+ [cytosol] | several | - | - | -
Glycerol diffusion extracellular to periplasm | Glycerol [extracellular space] <-> Glycerol [periplasm] | several | - | - | -
Glycerol Transport via Channel, periplasmatic | Glycerol [cytosol] <-> Glycerol [periplasm] | several | - | - | -
Glycine diffusion extracellular to periplasm | Glycine [extracellular space] <-> Glycine [periplasm] | several | - | - | -
Glycine Reversible Transport via Proton Symport, periplasmatic | Glycine [periplasm] + H+ [periplasm] <-> Glycine [cytosol] + H+ [cytosol] | several | - | - | -
Guanosine diffusion extracellular to periplasm | Guanosine [extracellular space] <-> Guanosine [periplasm] | several | - | - | -
Guanosine Transport in via Proton Symport Reversible, periplasmatic | Guanosine [periplasm] + H+ [periplasm] <-> Guanosine [cytosol] + H+ [cytosol] | several | - | - | -
Oxidized glutathione diffusion extracellular to periplasm | Oxidized glutathione [extracellular space] <-> Oxidized glutathione [periplasm] | several | - | - | -
oxidized glutathione irreversible uniport, periplasmatic | Oxidized glutathione [periplasm] -> Oxidized glutathione [cytosol] | several | - | - | -
Guanine diffusion extracellular to periplasm | Guanine [extracellular space] <-> Guanine [periplasm] | several | - | - | -
guanine transport in via proton symport, periplasmatic | Guanine [periplasm] + H+ [periplasm] -> Guanine [cytosol] + H+ [cytosol] | several | - | - | -
Water diffusion extracellular to periplasm | H2O [extracellular space] <-> H2O [periplasm] | several | - | - | -
H2O Transport via Diffusion, periplasmatic | H2O [periplasm] <-> H2O [cytosol] | several | - | - | -
Hydrogen sulfide diffusion extracellular to periplasm | Hydrogen sulfide [extracellular space] <-> Hydrogen sulfide [periplasm] | several | - | - | -
h2s transport (diffusion), periplasmatic | Hydrogen sulfide [periplasm] <-> Hydrogen sulfide [cytosol] | several | - | - | -
hydrogen transport, periplasmatic | Hydrogen [cytosol] <-> Hydrogen [periplasm] | several | - | - | -
Hydrogen diffusion extracellular to periplasm | Hydrogen [extracellular space] <-> Hydrogen [periplasm] | several | - | - | -
Mercury (Hg+2) ABC transporter, periplasmatic | ATP [cytosol] + H2O [cytosol] + Hg2+ [cytosol] -> ADP [cytosol] + H+ [cytosol] + Hg2+ [periplasm] + phosphate [cytosol] | several | - | - | -
Hg2+ diffusion extracellular to periplasm | Hg2+ [extracellular space] <-> Hg2+ [periplasm] | several | - | - | -
L-histidine diffusion extracellular to periplasm | L-histidine [extracellular space] <-> L-histidine [periplasm] | several | - | - | -
L-histidine reversible transport via proton symport, periplasmatic | H+ [periplasm] + L-histidine [periplasm] <-> H+ [cytosol] + L-histidine [cytosol] | several | - | - | -
Hypoxanthine diffusion extracellular to periplasm | Hypoxanthine [extracellular space] <-> Hypoxanthine [periplasm] | several | - | - | -
Hypoxanthine transport irreversible, periplasmatic | Hypoxanthine [periplasm] -> Hypoxanthine [cytosol] | several | - | - | -
proton diffusion extracellular to periplasm | H+ [extracellular space] <-> H+ [periplasm] | several | - | - | -
L-isoleucine diffusion extracellular to periplasm | L-isoleucine [extracellular space] <-> L-isoleucine [periplasm] | several | - | - | -
L-isoleucine reversible transport via proton symport, periplasmatic | H+ [periplasm] + L-isoleucine [periplasm] <-> H+ [cytosol] + L-isoleucine [cytosol] | several | - | - | -
Inosine diffusion extracellular to periplasm | Inosine [extracellular space] <-> Inosine [periplasm] | several | - | - | -
Inosine Transport in via Proton Symport, Reversible, periplasmatic | H+ [periplasm] + Inosine [periplasm] <-> H+ [cytosol] + Inosine [cytosol] | several | - | - | -
Isobutyrate, 2-Methylpropanoate diffusion extracellular to periplasm | Isobutyrate, 2-Methylpropanoate [extracellular space] <-> Isobutyrate, 2-Methylpropanoate [periplasm] | several | - | - | -
Isobutyrate transport via proton symport, periplasmatic | H+ [periplasm] + Isobutyrate, 2-Methylpropanoate [periplasm] <-> H+ [cytosol] + Isobutyrate, 2-Methylpropanoate [cytosol] | several | - | - | -
Isocaproate diffusion extracellular to periplasm | Isocaproate [extracellular space] <-> Isocaproate [periplasm] | several | - | - | -
Isocaproate transport via proton symport, periplasmatic | H+ [periplasm] + Isocaproate [periplasm] <-> H+ [cytosol] + Isocaproate [cytosol] | several | - | - | -
Isovalerate, 3-Methylbutanoate diffusion extracellular to periplasm | Isovalerate, 3-Methylbutanoate [extracellular space] <-> Isovalerate, 3-Methylbutanoate [periplasm] | several | - | - | -
Isovalerate transport via proton symport, periplasmatic | H+ [periplasm] + Isovalerate, 3-Methylbutanoate [periplasm] <-> H+ [cytosol] + Isovalerate, 3-Methylbutanoate [cytosol] | several | - | - | -
D-lactate diffusion extracellular to periplasm | D-lactate [extracellular space] <-> D-lactate [periplasm] | several | - | - | -
D-Lactate Transport via Proton Symport, periplasmatic | H+ [periplasm] + D-lactate [periplasm] <-> H+ [cytosol] + D-lactate [cytosol] | several | - | - | -
L-lactate diffusion extracellular to periplasm | L-lactate [extracellular space] <-> L-lactate [periplasm] | several | - | - | -
L-lactate reversible transport via proton symport irreversible, periplasmatic | H+ [periplasm] + L-lactate [periplasm] -> H+ [cytosol] + L-lactate [cytosol] | several | - | - | -
Lactose diffusion extracellular to periplasm | Lactose [extracellular space] <-> Lactose [periplasm] | several | - | - | -
lactose transport via ABC system (import), periplasmatic | ATP [cytosol] + H2O [cytosol] + Lactose [periplasm] -> ADP [cytosol] + H+ [cytosol] + Lactose [cytosol] + phosphate [cytosol] | several | - | - | -
L-leucine diffusion extracellular to periplasm | L-leucine [extracellular space] <-> L-leucine [periplasm] | several | - | - | -
L-leucine reversible transport via proton symport, periplasmatic | H+ [periplasm] + L-leucine [periplasm] <-> H+ [cytosol] + L-leucine [cytosol] | several | - | - | -
L-lysine diffusion extracellular to periplasm | L-lysine [extracellular space] <-> L-lysine [periplasm] | several | - | - | -
L-lysine transport out via proton antiport reversible, periplasmatic | H+ [periplasm] + L-lysine [cytosol] <-> H+ [cytosol] + L-lysine [periplasm] | several | - | - | -
Maltose diffusion extracellular to periplasm | Maltose [extracellular space] <-> Maltose [periplasm] | several | - | - | -
maltose transport via ABC system, periplasmatic | ATP [cytosol] + H2O [cytosol] + Maltose [periplasm] -> ADP [cytosol] + H+ [cytosol] + Maltose [cytosol] + phosphate [cytosol] | several | 3.6.3.19 | - | -
D-Mannose diffusion extracellular to periplasm | D-Mannose [extracellular space] <-> D-Mannose [periplasm] | several | - | - | -
mannose transport via ABC transporter, periplasmatic | ATP [cytosol] + H2O [cytosol] + D-Mannose [periplasm] -> ADP [cytosol] + H+ [cytosol] + D-Mannose [cytosol] + phosphate [cytosol] | several | - | - | -
L-methionine diffusion extracellular to periplasm | L-methionine [extracellular space] <-> L-methionine [periplasm] | several | - | - | -
L-methionine reversible transport via proton symport, periplasmatic | H+ [periplasm] + L-methionine [periplasm] <-> H+ [cytosol] + L-methionine [cytosol] | several | - | - | -
magnesium diffusion extracellular to periplasm | magnesium [extracellular space] <-> magnesium [periplasm] | several | - | - | -
magnesium transport via ABC system, periplasmatic | ATP [cytosol] + H2O [cytosol] + magnesium [periplasm] -> ADP [cytosol] + H+ [cytosol] + magnesium [cytosol] + phosphate [cytosol] | several | - | - | -
Menaquinone Secretion/ Uptake (Menaquinone 8), periplasmatic | Menaquinone 8 [cytosol] <-> Menaquinone 8 [periplasm] | several | - | - | -
Menaquinone 8 diffusion extracellular to periplasm | Menaquinone 8 [extracellular space] <-> Menaquinone 8 [periplasm] | several | - | - | -
Mn2+ diffusion extracellular to periplasm | Mn2+ [extracellular space] <-> Mn2+ [periplasm] | several | - | - | -
manganese transport in via proton symport, periplasmatic | H+ [periplasm] + Mn2+ [periplasm] -> H+ [cytosol] + Mn2+ [cytosol] | several | - | - | -
Menaquinone 7 diffusion extracellular to periplasm | Menaquinone 7 [extracellular space] <-> Menaquinone 7 [periplasm] | several | - | - | -
Menaquinone secretion (menaquinone 7), periplasmatic | Menaquinone 7 [periplasm] -> Menaquinone 7 [cytosol] | several | - | - | -
Sodium diffusion extracellular to periplasm | Sodium [extracellular space] <-> Sodium [periplasm] | several | - | - | -
Nicotinic acid transport by proton symport reversible, periplasmatic | H+ [cytosol] + Nicotinate [cytosol] <-> H+ [periplasm] + Nicotinate [periplasm] | several | - | - | -
Nicotinate diffusion extracellular to periplasm | Nicotinate [extracellular space] <-> Nicotinate [periplasm] | several | - | - | -
Sodium Proton Antiporter (H:Na Is 1:1), periplasmatic | H+ [periplasm] + Sodium [cytosol] <-> H+ [cytosol] + Sodium [periplasm] | several | - | - | -
Nicotinamide transport by proton symport reversible, periplasmatic | H+ [cytosol] + Nicotinamide [cytosol] <-> H+ [periplasm] + Nicotinamide [periplasm] | several | - | - | -
Nicotinamide diffusion extracellular to periplasm | Nicotinamide [extracellular space] <-> Nicotinamide [periplasm] | several | - | - | -
Transport of Ammonium ion, periplasmatic | Ammonium [periplasm] <-> Ammonium [cytosol] | several | - | - | -
Ammonium diffusion extracellular to periplasm | Ammonium [extracellular space] <-> Ammonium [periplasm] | several | - | - | -
Nitrate diffusion extracellular to periplasm | Nitrate [extracellular space] <-> Nitrate [periplasm] | several | - | - | -
nitrate transport via ABC system, periplasmatic | ATP [cytosol] + H2O [cytosol] + Nitrate [periplasm] -> ADP [cytosol] + H+ [cytosol] + Nitrate [cytosol] + phosphate [cytosol] | several | 3.6.3.26 | - | -
O2 transport in via diffusion, periplasmatic | O2 [periplasm] -> O2 [cytosol] | several | - | - | -
O2 diffusion extracellular to periplasm | O2 [extracellular space] <-> O2 [periplasm] | several | - | - | -
Ornithine diffusion extracellular to periplasm | Ornithine [extracellular space] <-> Ornithine [periplasm] | several | - | - | -
orntithine reversible transport in via proton symport, periplasmatic | H+ [periplasm] + Ornithine [periplasm] <-> H+ [cytosol] + Ornithine [cytosol] | several | - | - | -
Orotate Transporter, periplasmatic | H+ [periplasm] + Orotate [periplasm] -> H+ [cytosol] + Orotate [cytosol] | several | - | - | -
Lead diffusion extracellular to periplasm | Lead [extracellular space] <-> Lead [periplasm] | several | - | - | -
Lead (Pb+2) ABC transporter, periplasmatic | ATP [cytosol] + H2O [cytosol] + Lead [cytosol] -> ADP [cytosol] + H+ [cytosol] + Lead [periplasm] + phosphate [cytosol] | several | - | - | -
Protoheme diffusion extracellular to periplasm | Protoheme [extracellular space] <-> Protoheme [periplasm] | several | - | - | -
Heme transport via ABC system, periplasmatic | ATP [cytosol] + H2O [cytosol] + Protoheme [periplasm] -> ADP [cytosol] + H+ [cytosol] + Protoheme [cytosol] + phosphate [cytosol] | several | - | - | -
L-phenylalanine diffusion extracellular to periplasm | L-phenylalanine [extracellular space] <-> L-phenylalanine [periplasm] | several | - | - | -
L-phenylalanine reversible transport via proton symport, periplasmatic | H+ [periplasm] + L-phenylalanine [periplasm] <-> H+ [cytosol] + L-phenylalanine [cytosol] | several | - | - | -
PIt6b irreversible, periplasmatic | H+ [periplasm] + phosphate [periplasm] -> H+ [cytosol] + phosphate [cytosol] | several | - | - | -
PIt7ir, periplasmatic | 3 Sodium [periplasm] + phosphate [periplasm] -> 3 Sodium [cytosol] + phosphate [cytosol] | several | - | - | -
hydrogenphosphate diffusion extracellular to periplasm | phosphate [extracellular space] <-> phosphate [periplasm] | several | - | - | -
(R)-Pantothenate diffusion extracellular to periplasm | (R)-Pantothenate [extracellular space] <-> (R)-Pantothenate [periplasm] | several | - | - | -
Pantothenate transport via ECF transporter, periplasmatic | ATP [cytosol] + H2O [cytosol] + (R)-Pantothenate [periplasm] -> ADP [cytosol] + H+ [cytosol] + phosphate [cytosol] + (R)-Pantothenate [cytosol] | several | - | - | -
Propionate transport via proton symport reversible, periplasmatic | H+ [cytosol] + Propionate [cytosol] <-> H+ [periplasm] + Propionate [periplasm] | several | - | - | -
propionate diffusion extracellular to periplasm | Propionate [extracellular space] <-> Propionate [periplasm] | several | - | - | -
Diphosphate export via proton symport, periplasmatic | H+ [cytosol] + Diphosphate [cytosol] -> H+ [periplasm] + Diphosphate [periplasm] | several | - | - | -
Diphosphate diffusion extracellular to periplasm | Diphosphate [extracellular space] <-> Diphosphate [periplasm] | several | - | - | -
L-proline diffusion extracellular to periplasm | L-proline [extracellular space] <-> L-proline [periplasm] | several | - | - | -
L-Proline Reversible Transport via Proton Symport, periplasmatic | H+ [periplasm] + L-proline [periplasm] <-> H+ [cytosol] + L-proline [cytosol] | several | - | - | -
Putrescine diffusion extracellular to periplasm | Putrescine [extracellular space] <-> Putrescine [periplasm] | several | - | - | -
putrescine transport in via proton symport, periplasmatic | H+ [periplasm] + Putrescine [periplasm] -> H+ [cytosol] + Putrescine [cytosol] | several | - | - | -
Pyridoxamine diffusion extracellular to periplasm | Pyridoxamine [extracellular space] <-> Pyridoxamine [periplasm] | several | - | - | -
Pyridoxamine transport via ECF transporter, periplasmatic | ATP [cytosol] + H2O [cytosol] + Pyridoxamine [periplasm] -> ADP [cytosol] + H+ [cytosol] + phosphate [cytosol] + Pyridoxamine [cytosol] | several | - | - | -
Pyridoxine diffusion extracellular to periplasm | Pyridoxine [extracellular space] <-> Pyridoxine [periplasm] | several | - | - | -
Transport of Pyridoxine via Diffusion, periplasmatic | Pyridoxine [periplasm] <-> Pyridoxine [cytosol] | several | - | - | -
Pyridoxal diffusion extracellular to periplasm | Pyridoxal [extracellular space] <-> Pyridoxal [periplasm] | several | - | - | -
Pyridoxal transport via ECF transporter, periplasmatic | ATP [cytosol] + H2O [cytosol] + Pyridoxal [periplasm] -> ADP [cytosol] + H+ [cytosol] + phosphate [cytosol] + Pyridoxal [cytosol] | several | - | - | -
pyruvate diffusion extracellular to periplasm | Pyruvate [extracellular space] <-> Pyruvate [periplasm] | several | - | - | -
Riboflavin diffusion extracellular to periplasm | Riboflavin [extracellular space] <-> Riboflavin [periplasm] | several | - | - | -
riboflavin transport in via proton symport reversible, periplasmatic | H+ [periplasm] + Riboflavin [periplasm] <-> H+ [cytosol] + Riboflavin [cytosol] | several | - | - | -
L-serine diffusion extracellular to periplasm | L-serine [extracellular space] <-> L-serine [periplasm] | several | - | - | -
L-serine reversible transport via proton symport, periplasmatic | H+ [periplasm] + L-serine [periplasm] <-> H+ [cytosol] + L-serine [cytosol] | several | - | - | -
Siroheme diffusion extracellular to periplasm | Siroheme [extracellular space] <-> Siroheme [periplasm] | several | - | - | -
Siroheme transport via ABC system, periplasmatic | ATP [cytosol] + H2O [cytosol] + Siroheme [periplasm] -> ADP [cytosol] + H+ [cytosol] + phosphate [cytosol] + Siroheme [cytosol] | several | - | - | -
sulfate diffusion extracellular to periplasm | sulfate [extracellular space] <-> sulfate [periplasm] | several | - | - | -
sulfate transport in via proton symport, periplasmatic | H+ [periplasm] + sulfate [periplasm] <-> H+ [cytosol] + sulfate [cytosol] | several | - | - | -
Spermidine diffusion extracellular to periplasm | Spermidine [extracellular space] <-> Spermidine [periplasm] | several | - | - | -
spermidine transport via ABC system, periplasmatic | ATP [cytosol] + H2O [cytosol] + Spermidine [periplasm] -> ADP [cytosol] + H+ [cytosol] + phosphate [cytosol] + Spermidine [cytosol] | several | 3.6.3.31 | - | -
Succinate diffusion extracellular to periplasm | Succinate [extracellular space] <-> Succinate [periplasm] | several | - | - | -
succinate transport via proton symport, periplasmatic | H+ [periplasm] + Succinate [periplasm] <-> H+ [cytosol] + Succinate [cytosol] | several | - | - | -
Sucrose diffusion extracellular to periplasm | Sucrose [extracellular space] <-> Sucrose [periplasm] | several | - | - | -
sucrose transport via PEP:Pyr PTS, periplasmatic | Phosphoenolpyruvate [cytosol] + Sucrose [periplasm] -> Pyruvate [cytosol] + Sucrose 6-phosphate [cytosol] | several | - | - | -
Thiamin diffusion extracellular to periplasm | Thiamin [extracellular space] <-> Thiamin [periplasm] | several | - | - | -
Thiamine Transport in via Proton Antiport, periplasmatic | H+ [cytosol] + Thiamin [periplasm] <-> H+ [periplasm] + Thiamin [cytosol] | several | - | - | -
L-threonine diffusion extracellular to periplasm | L-threonine [extracellular space] <-> L-threonine [periplasm] | several | - | - | -
L-threonine reversible transport via proton symport, periplasmatic | H+ [periplasm] + L-threonine [periplasm] <-> H+ [cytosol] + L-threonine [cytosol] | several | - | - | -
Thymidine diffusion extracellular to periplasm | Thymidine [extracellular space] <-> Thymidine [periplasm] | several | - | - | -
Thymidine Transport in via Proton Symport Reversible, periplasmatic | H+ [periplasm] + Thymidine [periplasm] <-> H+ [cytosol] + Thymidine [cytosol] | several | - | - | -
L-tryptophan diffusion extracellular to periplasm | L-tryptophan [extracellular space] <-> L-tryptophan [periplasm] | several | - | - | -
L-tryptophan reversible transport via proton symport, periplasmatic | H+ [periplasm] + L-tryptophan [periplasm] <-> H+ [cytosol] + L-tryptophan [cytosol] | several | - | - | -
L-tyrosine diffusion extracellular to periplasm | L-tyrosine [extracellular space] <-> L-tyrosine [periplasm] | several | - | - | -
L-tyrosine reversible transport via proton symport, periplasmatic | H+ [periplasm] + L-tyrosine [periplasm] <-> H+ [cytosol] + L-tyrosine [cytosol] | several | - | - | -
uracil diffusion extracellular to periplasm | uracil [extracellular space] <-> uracil [periplasm] | several | - | - | -
uracil transport in via proton symport, periplasmatic | H+ [periplasm] + uracil [periplasm] -> H+ [cytosol] + uracil [cytosol] | several | - | - | -
Uridine diffusion extracellular to periplasm | Uridine [extracellular space] <-> Uridine [periplasm] | several | - | - | -
Uridine Transport in via Proton Symport Reversible, periplasmatic | H+ [periplasm] + Uridine [periplasm] <-> H+ [cytosol] + Uridine [cytosol] | several | - | - | -
L-valine diffusion extracellular to periplasm | L-valine [extracellular space] <-> L-valine [periplasm] | several | - | - | -
L-valine reversible transport via proton symport, periplasmatic | H+ [periplasm] + L-valine [periplasm] <-> H+ [cytosol] + L-valine [cytosol] | several | - | - | -
Xanthine diffusion extracellular to periplasm | Xanthine [extracellular space] <-> Xanthine [periplasm] | several | - | - | -
xanthine transport in via proton symport, periplasmatic | H+ [periplasm] + Xanthine [periplasm] <-> H+ [cytosol] + Xanthine [cytosol] | several | - | - | -
aldehydo-D-xylose diffusion extracellular to periplasm | aldehydo-D-xylose [extracellular space] <-> aldehydo-D-xylose [periplasm] | several | - | - | -
D-Xylose Reversible Transport, periplasmatic | aldehydo-D-xylose [periplasm] <-> aldehydo-D-xylose [cytosol] | several | - | - | -
Diffusion, periplasmatic | Pyridoxal 5-phosphate [periplasm] <-> Pyridoxal 5-phosphate [cytosol] | several | - | - | -

Subsystem: Transport, periplasmatic